iHQW-TK (6) (AlCenme1/SM-GSMM-H.walsbyi): Transport, Outer Membrane
Organism: an organism or community that the file does not name
23 reactions.
The model file names no subsystems; reactions are grouped by the subsystem or pathway that their identifiers have in BiGG, VMH, KEGG or MetaCyc, so a group may be only a fragment of its pathway.

reaction | equation | compartment | EC | gene rule | PMID
Cis 4 hydroxy L proline transport  extracellular | Cis 4 Hydroxy D proline [extracellular space] ⇌ Cis 4 Hydroxy D proline [periplasm] | several | - | - | -
4 Hydroxypentanoate transport via diffusion | 4 Hydroxypentanoate [extracellular space] ⇌ 4 Hydroxypentanoate [periplasm] | several | - | - | -
4 Oxopentanoate transport via diffusion | 4 Oxopentanoate [extracellular space] ⇌ 4 Oxopentanoate [periplasm] | several | - | - | -
D amino valeric acid transport via diffusion  extracellular to periplasm | 5-Aminopentanoate [extracellular space] ⇌ 5-Aminopentanoate [periplasm] | several | - | - | -
Arsenate transporter (extracellular to periplasm) | Arsenate [extracellular space] ⇌ Arsenate [periplasm] | several | - | - | -
Fatty acid (dodecanoate) transport via facilitated irreversible diffusion (extracellular to periplasm) | Dodecanoate (n-C12:0) [extracellular space] → Dodecanoate (n-C12:0) [periplasm] | several | - | - | -
D lysine transport via diffusion  extracellular to periplasm | D-Lysine [extracellular space] ⇌ D-Lysine [periplasm] | several | - | - | -
FAD transport, outer membrane | Flavin adenine dinucleotide oxidized [periplasm] ⇌ Flavin adenine dinucleotide oxidized [extracellular space] | several | - | - | -
Ferric-dicitrate transport via ton system (extracellular) | Fe(III)dicitrate [extracellular space] + H+ [periplasm] → Fe(III)dicitrate [periplasm] + H+ [cytosol] | several | - | - | -
FMN transport, outer membrane | FMN C17H19N4O9P [periplasm] ⇌ FMN C17H19N4O9P [extracellular space] | several | - | - | -
Glycol transport difusion | Glycol [extracellular space] ⇌ Glycol [periplasm] | several | - | - | -
L Glycinylglycine transport via diffusion  extracellular to periplasm | Glycylglycine [extracellular space] ⇌ Glycylglycine [periplasm] | several | - | - | -
Bicarbonate transport via diffusion (extracellular to periplasm) | Bicarbonate [extracellular space] ⇌ Bicarbonate [periplasm] | several | - | - | -
L-cysteate transport via ABC system  (extracellular to periplasm) | L-Cysteate [extracellular space] ⇌ L-Cysteate [periplasm] | several | - | - | -
Leucylleucine transport via diffusion  extracellular to periplasm | Leucylleucine [extracellular space] ⇌ Leucylleucine [periplasm] | several | - | - | -
Maltohexaose transport via diffusion (extracellular to periplasm) irreversible | Maltohexaose [extracellular space] → Maltohexaose [periplasm] | several | - | - | -
MaltoseMaltotriose transport via diffusion (extracellular to periplasm) irreversible | Maltose [extracellular space] → Maltose [periplasm] | several | - | - | -
Methylphosphonic acid transport via diffusion (extracellular to periplasm) | Methylphosphonic acid [extracellular space] ⇌ Methylphosphonic acid [periplasm] | several | - | - | -
Carbamoylputrescine transport via diffusion  extracellular to periplasm | N-Carbamoylputrescine [extracellular space] ⇌ N-Carbamoylputrescine [periplasm] | several | - | - | -
Pentasulfonate transport via diffusion  extracellular to periplasm | Pentanesulfonate [extracellular space] ⇌ Pentanesulfonate [periplasm] | several | - | - | -
Diphosphate transporter  periplasm | Diphosphate [extracellular space] ⇌ Diphosphate [periplasm] | several | - | - | -
R 3 Hydroxy acid transport diffusion C60  extracellular to periplasm | 3 hydroxyhexanoic acid [periplasm] ⇌ 3 hydroxyhexanoic acid [extracellular space] | several | - | - | -
Salmochelin S4 Fe III transport via ton system extracellular | H+ [periplasm] + Salmochelin-S4-Fe-III [extracellular space] → H+ [cytosol] + Salmochelin-S4-Fe-III [periplasm] | several | - | - | -